AGORA2 Staphylococcus aureus M0235: Purine synthesis
Organism: Staphylococcus aureus M0235
11 reactions and 12 genes.

reaction | equation | compartment | EC | gene rule | PMID
adenylsuccinate lyase | N6-(1,2-Dicarboxyethyl)-AMP ⇌ AMP + Fumarate | cytosol | 4.3.2.2 | UGI_RS16020 | -
adenylosuccinate lyase | (S)-2-[5-Amino-1-(5-phospho-D-ribosyl)imidazole-4-carboxamido]succinate ⇌ 5-Amino-1-(5-Phospho-D-ribosyl)imidazole-4-carboxamide + Fumarate | cytosol | 4.3.2.2 | UGI_RS16020 | -
Phosphoribosylaminoimidazolecarboxamide Formyltransferase | 10-Formyltetrahydrofolate + 5-Amino-1-(5-Phospho-D-ribosyl)imidazole-4-carboxamide ⇌ 5-Formamido-1-(5-phospho-D-ribosyl)imidazole-4-carboxamide + 5,6,7,8-Tetrahydrofolate | cytosol | 2.1.2.3 | 1158517.3.1553_12.peg | -
IMP Cyclohydrolase | Water + IMP ⇌ 5-Formamido-1-(5-phospho-D-ribosyl)imidazole-4-carboxamide | cytosol | 2.1.2.3, 3.5.4.10 | 1158517.3.1553_12.peg | -
Glutamine Phosphoribosyldiphosphate Amidotransferase | L-glutamine + Water + 5-Phospho-alpha-D-ribose 1-diphosphate → L-glutamate + Diphosphate + 5-Phospho-beta-D-ribosylamine | cytosol | 2.4.2.14 | 1158517.3.1550.peg | -
phosphoribosylglycinamide synthetase | ATP + Glycine + 5-Phospho-beta-D-ribosylamine → ADP + N1-(5-Phospho-D-ribosyl)glycinamide + proton + hydrogenphosphate | cytosol | 6.3.4.13 | 1158517.3.1554.peg | -
phosphoribosylglycinamide formyltransferase, irreversible | 10-Formyltetrahydrofolate + N1-(5-Phospho-D-ribosyl)glycinamide → N2-Formyl-N1-(5-phospho-D-ribosyl)glycinamide + proton + 5,6,7,8-Tetrahydrofolate | cytosol | 2.1.2.2 | 1158517.3.1552_3.peg | -
Phosphoribosylformylglycinamidine Synthase | ATP + N2-Formyl-N1-(5-phospho-D-ribosyl)glycinamide + L-glutamine + Water → ADP + 2-(Formamido)-N1-(5-phospho-D-ribosyl)acetamidine + L-glutamate + proton + hydrogenphosphate | cytosol | 6.3.5.3 | 1158517.3.1547_7.peg or 1158517.3.1548_6.peg or 1158517.3.1549_5.peg | -
phosphoribosylaminoimidazole synthase | ATP + 2-(Formamido)-N1-(5-phospho-D-ribosyl)acetamidine → ADP + 5-amino-1-(5-phospho-D-ribosyl)imidazole + 2 proton + hydrogenphosphate | cytosol | 6.3.3.1 | 1158517.3.1551_8.peg | -
Phosphoribosylaminoimidazole carboxylase | 5-amino-1-(5-phospho-D-ribosyl)imidazole + ATP + Bicarbonate → 5-amino-1-(5-phospho-D-ribosyl)imidazole-4-carboxylate + ADP + proton + hydrogenphosphate | cytosol | 4.1.1.21 | 1158517.3.1544_22.peg or 1158517.3.1545_15.peg | -
phosphoribosylaminoimidazolesuccinocarboxamide synthase | 5-amino-1-(5-phospho-D-ribosyl)imidazole-4-carboxylate + L-aspartate + ATP → (S)-2-[5-Amino-1-(5-phospho-D-ribosyl)imidazole-4-carboxamido]succinate + ADP + proton + hydrogenphosphate | cytosol | 6.3.2.6 | 1158517.3.1546_10.peg | -

Genes: UGI_RS16020, 1158517.3.1553_12.peg, 1158517.3.1544_22.peg, 1158517.3.1545_15.peg, 1158517.3.1552_3.peg, 1158517.3.1550.peg, 1158517.3.1554.peg, 1158517.3.1551_8.peg, 1158517.3.1546_10.peg, 1158517.3.1547_7.peg, 1158517.3.1548_6.peg, 1158517.3.1549_5.peg